# Cardiolipin Biosynthesis CL(16:0/22:5(7Z,10Z,13Z,16Z,19Z)/20:2(11Z,14Z)/22:6(4Z,7Z,10Z,13Z,16Z,19Z)) (SMP0208067)

Organism: Homo sapiens
Category: Metabolite Pathway / Metabolic

## Summary
Cardiolipin (CL) is an important component of the inner mitochondrial membrane where it constitutes about 20% of the total lipid composition. It is essential for the optimal function of numerous enzymes that are involved in mitochondrial energy metabolism (Wikipedia). Cardiolipin biosynthesis occurs mainly in the mitochondria, but there also exists an alternative synthesis route for CDP-diacylglycerol that takes place in the endoplasmic reticulum. This second route may supplement this pathway. All membrane-localized enzymes are coloured dark green in the image. First, dihydroxyacetone phosphate (or glycerone phosphate) from glycolysis is used by the cytosolic enzyme glycerol-3-phosphate dehydrogenase [NAD(+)] to synthesize sn-glycerol 3-phosphate. Second, the mitochondrial outer membrane enzyme glycerol-3-phosphate acyltransferase esterifies an acyl-group to the sn-1 position of sn-glycerol 3-phosphate to form 1-acyl-sn-glycerol 3-phosphate (lysophosphatidic acid or LPA). Third, the enzyme 1-acyl-sn-glycerol-3-phosphate acyltransferase converts LPA into phosphatidic acid (PA or 1,2-diacyl-sn-glycerol 3-phosphate) by esterifying an acyl-group to the sn-2 position of the glycerol backbone. PA is then transferred to the inner mitochondrial membrane to continue cardiolipin synthesis. Fourth, magnesium-dependent phosphatidate cytidylyltransferase catalyzes the conversion of PA into CDP-diacylglycerol. Fifth, CDP-diacylglycerol--glycerol-3-phosphate 3-phosphatidyltransferase synthesizes phosphatidylglycerophosphate (PGP). Sixth, phosphatidylglycerophosphatase and protein-tyrosine phosphatase dephosphorylates PGP to form phosphatidylglycerol (PG). Last, cardiolipin synthase catalyzes the synthesis of cardiolipin by transferring a phosphatidyl group from a second CDP-diacylglycerol to PG. It requires a divalent metal cation cofactor.

## Proteins
Glycerol-3-phosphate dehydrogenase [NAD(+)], cytoplasmic (GPD1, P21695); 1-Acyl-sn-glycerol-3-phosphate acyltransferase epsilon (AGPAT5, Q9NUQ2); Phosphatidate cytidylyltransferase 2 (CDS2, O95674); CDP-diacylglycerol--glycerol-3-phosphate 3-phosphatidyltransferase, mitochondrial (PGS1, Q32NB8); Phosphatidylglycerophosphatase and protein-tyrosine phosphatase 1 (PTPMT1, Q8WUK0); Cardiolipin synthase (CRLS1, Q9UJA2)

## Metabolites
CDP-DG(16:0/22:5(7Z,10Z,13Z,16Z,19Z)); Clupanodonoyl-CoA; Cytidine monophosphate; Cytidine triphosphate; Dihydroxyacetone phosphate; Glycerol 3-phosphate; LysoPA(16:0/0:0); NAD; NADH; PA(16:0/22:5(7Z,10Z,13Z,16Z,19Z)); PG(16:0/16:0); PGP(16:0/22:5(7Z,10Z,13Z,16Z,19Z))

## Reactions among these elements
1. Dihydroxyacetone phosphate + NADH => Glycerol 3-phosphate + NAD; catalysed by Glycerol-3-phosphate dehydrogenase [NAD(+)], cytoplasmic (GPD1)
2. LysoPA(16:0/0:0) + Clupanodonoyl-CoA => PA(16:0/22:5(7Z,10Z,13Z,16Z,19Z)) + Coenzyme A; catalysed by 1-Acyl-sn-glycerol-3-phosphate acyltransferase epsilon (AGPAT5)
3. Cytidine triphosphate + PA(16:0/22:5(7Z,10Z,13Z,16Z,19Z)) => Pyrophosphate + CDP-DG(16:0/22:5(7Z,10Z,13Z,16Z,19Z)); catalysed by Phosphatidate cytidylyltransferase 2 (CDS2)
4. CDP-DG(16:0/22:5(7Z,10Z,13Z,16Z,19Z)) + Glycerol 3-phosphate => PGP(16:0/22:5(7Z,10Z,13Z,16Z,19Z)) + Cytidine monophosphate; catalysed by CDP-diacylglycerol--glycerol-3-phosphate 3-phosphatidyltransferase, mitochondrial (PGS1)

## References
PMID 16678169, PMID 21173190, PMID 22409430, PMID 16460752, PMID 24549054, PMID 7772607, PMID 14702039, PMID 17974005